One subsystem of GCA_001729785.1 (dienerlab/2026_strain_course), a genome-scale metabolic model of an organism or community that the file does not name: 25 reactions and 18 genes.

1. D-Fructose-1,6-bisphosphate 1-phosphohydrolase, EC 3.1.3.11
   H2O + D-fructose-1,6-bisphosphate → Phosphate + D-fructose-6-phosphate  (cytosol)
   Genes: CP017183_1_1272 or CP017183_1_3566 or CP017183_1_4209 or CP017183_1_449

2. D-Fructose 6-phosphate:D-glyceraldehyde-3-phosphate glycolaldehyde transferase, EC 2.2.1.1
   D-fructose-6-phosphate + Glyceraldehyde3-phosphate ⇌ D-Xylulose5-phosphate + D-Erythrose4-phosphate  (cytosol)
   Genes: CP017183_1_3066 or CP017183_1_3570

3. D-Ribulose-5-phosphate 3-epimerase, EC 5.1.3.1
   D-Ribulose5-phosphate ⇌ D-Xylulose5-phosphate  (cytosol)
   Genes: CP017183_1_3974

4. Sedoheptulose-7-phosphate:D-glyceraldehyde-3-phosphate glycolaldehyde transferase, EC 2.2.1.1
   Glyceraldehyde3-phosphate + Sedoheptulose7-phosphate ⇌ ribose-5-phosphate + D-Xylulose5-phosphate  (cytosol)
   Genes: CP017183_1_3066 or CP017183_1_3570

5. D-ribose-5-phosphate aldose-ketose-isomerase, EC 5.3.1.6
   ribose-5-phosphate ⇌ D-Ribulose5-phosphate  (cytosol)
   Genes: CP017183_1_3556

6. ATP:D-ribulose-5-phosphate 1-phosphotransferase, EC 2.7.1.19
   ATP + D-Ribulose5-phosphate → H+ + ADP + D-Ribulose 1,5-bisphosphate  (cytosol)
   Genes: CP017183_1_3959

7. D-ribose-5-phosphate aldose-ketose-isomerase, EC 5.3.1.6
   alpha-D-Ribose 5-phosphate ⇌ D-Ribulose5-phosphate  (cytosol)
   Genes: CP017183_1_3556

8. sedoheptulose-7-phosphate:D-glyceraldehyde-3-phosphate glycolaldehydetransferase, EC 2.2.1.1
   ribose-5-phosphate + Aminofructose 6-phosphate ⇌ Sedoheptulose7-phosphate + Iminoerythrose 4-phosphate  (cytosol)
   Genes: CP017183_1_3066 or CP017183_1_3570

9. D-Sedoheptulose-7-phosphate:thiamin diphosphate glycolaldehydetransferase, EC 2.2.1.1
   TPP + Sedoheptulose7-phosphate ⇌ ribose-5-phosphate + 2-(1,2-Dihydroxyethyl)-TPP  (cytosol)
   Genes: CP017183_1_3066 or CP017183_1_3570

10. D-xylulose-5-phosphate:thiamin diphosphate glycolaldehydetransferase, EC 2.2.1.1
   TPP + D-Xylulose5-phosphate ⇌ Glyceraldehyde3-phosphate + 2-(1,2-Dihydroxyethyl)-TPP  (cytosol)
   Genes: CP017183_1_3066 or CP017183_1_3570

11. D-glyceraldehyde-3-phosphate aldose-ketose-isomerase, EC 5.3.1.1
   Glyceraldehyde3-phosphate ⇌ Glycerone-phosphate  (cytosol)
   Genes: CP017183_1_4213

12. D-fructose-1,6-bisphosphate D-glyceraldehyde-3-phosphate-lyase (glycerone-phosphate-forming), EC 4.1.2.13
   D-fructose-1,6-bisphosphate ⇌ Glycerone-phosphate + Glyceraldehyde3-phosphate  (cytosol)
   Genes: CP017183_1_2825 or CP017183_1_328 or CP017183_1_3561 or CP017183_1_3760

13. Sedoheptulose 1,7-bisphosphate D-glyceraldehyde-3-phosphate-lyase, EC 4.1.2.13
   Sedoheptulose 1,7-bisphosphate ⇌ Glycerone-phosphate + D-Erythrose4-phosphate  (cytosol)
   Genes: CP017183_1_2825 or CP017183_1_328 or CP017183_1_3561 or CP017183_1_3760

14. D-Fructose 1-phosphate D-glyceraldehyde-3-phosphate-lyase, EC 4.1.2.13
   D-fructose-1-phosphate ⇌ Glycerone-phosphate + D-Glyceraldehyde  (cytosol)
   Genes: CP017183_1_2825 or CP017183_1_328 or CP017183_1_3561 or CP017183_1_3760

15. beta-D-fructose-1,6-bisphosphate D-glyceraldehyde-3-phosphate-lyase (glycerone-phosphate-forming), EC 4.1.2.13
   1,6-di-O-phosphonato-beta-D-fructofuranose ⇌ Glycerone-phosphate + Glyceraldehyde3-phosphate  (cytosol)
   Genes: CP017183_1_2825 or CP017183_1_328 or CP017183_1_3561 or CP017183_1_3760

16. D-Glyceraldehyde-3-phosphate:NAD+ oxidoreductase(phosphorylating), EC 1.2.1.12
   Phosphate + NAD + Glyceraldehyde3-phosphate ⇌ H+ + NADH + 1,3-Bisphospho-D-glycerate  (cytosol)
   Genes: CP017183_1_1731 or CP017183_1_2523 or CP017183_1_3563

17. D-Glyceraldehyde-3-phosphate:NADP+ oxidoreductase(phosphorylating), EC 1.2.1.13
   H+ + NADPH + 1,3-Bisphospho-D-glycerate → Phosphate + NADP + Glyceraldehyde3-phosphate  (cytosol)
   Genes: CP017183_1_1731 or CP017183_1_2523 or CP017183_1_3563

18. Sedoheptulose-7-phosphate:D-glyceraldehyde-3-phosphate glycolaldehyde transferase, EC 2.2.1.1
   Glyceraldehyde3-phosphate + Sedoheptulose7-phosphate ⇌ D-Xylulose5-phosphate + alpha-D-Ribose 5-phosphate  (cytosol)
   Genes: CP017183_1_3066 or CP017183_1_3570

19. beta-D-Fructose 6-phosphate:D-glyceraldehyde-3-phosphate glycolaldehyde transferase, EC 2.2.1.1
   Glyceraldehyde3-phosphate + 6-O-phosphonato-beta-D-fructofuranose ⇌ D-Xylulose5-phosphate + D-Erythrose4-phosphate  (cytosol)
   Genes: CP017183_1_3066 or CP017183_1_3570

20. sedoheptulose-7-phosphate:D-glyceraldehyde-3-phosphate glycolaldehydetransferase, EC 2.2.1.1
   Aminofructose 6-phosphate + alpha-D-Ribose 5-phosphate ⇌ Sedoheptulose7-phosphate + Iminoerythrose 4-phosphate  (cytosol)
   Genes: CP017183_1_3066 or CP017183_1_3570

21. D-Sedoheptulose-7-phosphate:thiamin diphosphate glycolaldehydetransferase, EC 2.2.1.1
   TPP + Sedoheptulose7-phosphate ⇌ 2-(1,2-Dihydroxyethyl)-TPP + alpha-D-Ribose 5-phosphate  (cytosol)
   Genes: CP017183_1_3066 or CP017183_1_3570

22. ATP:3-phospho-D-glycerate 1-phosphotransferase, EC 2.7.2.3
   ATP + 3-Phosphoglycerate ⇌ ADP + 1,3-Bisphospho-D-glycerate  (cytosol)
   Genes: CP017183_1_3562

23. Sedoheptulose 1,7-bisphosphate 1-phosphohydrolase, EC 3.1.3.37
   H2O + Sedoheptulose 1,7-bisphosphate → Phosphate + Sedoheptulose7-phosphate  (cytosol)
   Genes: CP017183_1_3566 or CP017183_1_4209

24. beta-D-Fructose 1,6-bisphosphate 1-phosphohydrolase, EC 3.1.3.11
   H2O + 1,6-di-O-phosphonato-beta-D-fructofuranose → Phosphate + 6-O-phosphonato-beta-D-fructofuranose  (cytosol)
   Genes: CP017183_1_1272 or CP017183_1_3566 or CP017183_1_4209 or CP017183_1_449

25. Fructose-bisphosphatase, EC 3.1.3.11
   H2O + 1,6-di-O-phosphonato-beta-D-fructofuranose → Phosphate + D-fructose-6-phosphate  (cytosol)
   Genes: CP017183_1_1272 or CP017183_1_3566 or CP017183_1_4209 or CP017183_1_449

Genes: CP017183_1_1272, CP017183_1_3566, CP017183_1_4209, CP017183_1_449, CP017183_1_4213, CP017183_1_3556, CP017183_1_1731, CP017183_1_2523, CP017183_1_3563, CP017183_1_3066, CP017183_1_3570, CP017183_1_2825, CP017183_1_328, CP017183_1_3561, CP017183_1_3760, CP017183_1_3562, CP017183_1_3959, CP017183_1_3974

Subsystem: Calvin-Benson-Bassham cycle